all_models_refined (auz107/DS_Lab): Cysteine Metabolism
Organism: Shewanella oneidensis
9 reactions and 13 genes.
The model file names no subsystems; reactions are grouped by the subsystem or pathway that their identifiers have in BiGG, VMH, KEGG or MetaCyc, so a group may be only a fragment of its pathway.

- H2O + ATP C10H12N5O13P3 + GTP C10H12N5O14P3 + Sulfate → Diphosphate + Phosphate + GDP C10H12N5O11P2 + Adenosine 5'-phosphosulfate in the cytosol. Sulfate adenyltransferase (EC 2.7.7.4), encoded by SO3726 and SO3727.
- ATP C10H12N5O13P3 + Adenosine 5'-phosphosulfate → H+ + ADP C10H12N5O10P2 + 3'-Phosphoadenylyl sulfate in the cytosol. Adenylyl-sulfate kinase (EC 2.7.1.25), encoded by SO3723.
- 3'-Phosphoadenylyl sulfate + Reduced thioredoxin → 2 H+ + Adenosine 3',5'-bisphosphate + Sulfite + Oxidized thioredoxin in the cytosol. Phosphoadenylyl-sulfate reductase (thioredoxin) (EC 1.8.4.8), encoded by SO3736.
- H2O + Adenosine 3',5'-bisphosphate → AMP C10H12N5O7P + Phosphate in the cytosol. 3',5'-bisphosphate nucleotidase (EC 3.1.3.7, 3.1.3.97), encoded by SO0191 or SO1655.
- Mercaptopyruvate + Sulfite → Pyruvate + Thiosulfate in the cytosol. 3-mercaptopyruvate sulfurtransferase (EC 2.8.1.2), encoded by SO1261.
- O-Acetyl-L-serine + Thiosulfate → Acetate + slcys in the cytosol. O-acetyl-L-serine sulfhydrylase (EC 2.5.1.47), encoded by SO4056 or SO3598.
- 3 H2O + 3 NADP+ + Hydrogen sulfide ⇌ 4 H+ + 3 NADPH + Sulfite in the cytosol. Sulfite reductase (NADPH2) (EC 1.8.1.2), encoded by SO3737 and SO3738.
- Acetyl-CoA + ser-L ⇌ CoA + O-Acetyl-L-serine in the cytosol. Serine O-acetyltransferase (EC 2.3.1.30), encoded by SO2262.
- Hydrogen sulfide + O-Acetyl-L-serine → Acetate + cys-L in the cytosol. Cysteine synthase (EC 2.5.1.47, 2.5.1.65), encoded by SO2903 or SO3598.

Genes: SO3723, SO0191, SO1655, SO2903, SO3598, SO1261, SO3736, SO3726, SO3727, SO2262, SO4056, SO3737, SO3738